AGORA2 Escherichia coli P02997067 6: Peptide metabolism
Organism: Escherichia coli P02997067 6
18 reactions and 8 genes.

1. Hydrolysis of L-alanyl-L-aspartate (ALAASP1c), EC 3.4.11.23
   L-alanyl-L-aspartate + H2O <=> L-alanine + L-aspartate  (cytosol)
   Genes: ECP029970676_RS03140 or ECP029970676_RS26995 or ECP029970676_RS16635 or ECP029970676_RS07175 or ECP029970676_RS03645 or ECP029970676_RS06420 or ECP029970676_RS17340 or (ECP029970676_RS27650 or ECP029970676_RS06420)
   MetaNetX MNXR63966

2. Hydrolysis of L-alanyl-L-glutamine (ALAGLN1c), EC 3.4.11.23
   L-alanyl-L-glutamine + H2O <=> L-alanine + L-glutamine  (cytosol)
   Genes: ECP029970676_RS03140 or ECP029970676_RS26995 or ECP029970676_RS16635 or ECP029970676_RS07175 or ECP029970676_RS03645 or ECP029970676_RS06420 or ECP029970676_RS17340 or (ECP029970676_RS06420 or ECP029970676_RS27650)
   MetaNetX MNXR63967

3. Hydrolysis of L-alanyl-L-glutamate (ALAGLU1c), EC 3.4.11.23
   L-alanyl-L-glutamate + H2O <=> L-alanine + L-glutamate  (cytosol)
   Genes: ECP029970676_RS03140 or ECP029970676_RS26995 or ECP029970676_RS16635 or ECP029970676_RS07175 or ECP029970676_RS03645 or ECP029970676_RS06420 or ECP029970676_RS17340 or (ECP029970676_RS27650 or ECP029970676_RS06420)
   MetaNetX MNXR46338

4. Hydrolysis of L-alanylglycine (ALAGLY1c), EC 3.4.11.23
   L-alanylglycine + H2O <=> L-alanine + Glycine  (cytosol)
   Genes: ECP029970676_RS03140 or ECP029970676_RS26995 or ECP029970676_RS16635 or ECP029970676_RS07175 or ECP029970676_RS03645 or ECP029970676_RS06420 or ECP029970676_RS17340 or (ECP029970676_RS27650 or ECP029970676_RS06420)
   MetaNetX MNXR63968

5. Hydrolysis of L-alanyl-L-histidine (ALAHIS1c), EC 3.4.11.23
   L-alanyl-L-histidine + H2O <=> L-alanine + L-histidine  (cytosol)
   Genes: ECP029970676_RS03140 or ECP029970676_RS26995 or ECP029970676_RS16635 or ECP029970676_RS07175 or ECP029970676_RS03645 or ECP029970676_RS06420 or ECP029970676_RS17340 or (ECP029970676_RS06420 or ECP029970676_RS27650)
   MetaNetX MNXR63969

6. Hydrolysis of L-alanyl-L-leucine (ALALEU1c), EC 3.4.11.23
   L-alanyl-L-leucine + H2O <=> L-alanine + L-leucine  (cytosol)
   Genes: ECP029970676_RS03140 or ECP029970676_RS26995 or ECP029970676_RS16635 or ECP029970676_RS07175 or ECP029970676_RS03645 or ECP029970676_RS06420 or ECP029970676_RS17340 or (ECP029970676_RS27650 or ECP029970676_RS06420)
   MetaNetX MNXR14387

7. Hydrolysis of L-alanyl-L-threonine (ALATHR1c), EC 3.4.11.23
   L-alanyl-L-threonine + H2O <=> L-alanine + L-threonine  (cytosol)
   Genes: ECP029970676_RS03140 or ECP029970676_RS26995 or ECP029970676_RS16635 or ECP029970676_RS07175 or ECP029970676_RS03645 or ECP029970676_RS06420 or ECP029970676_RS17340 or (ECP029970676_RS27650 or ECP029970676_RS06420)
   MetaNetX MNXR80879

8. Hydrolysis of L-methionyl-L-alanine (METALA1c), EC 3.4.11.23
   H2O + L-methionyl-L-alanine <=> L-alanine + L-methionine  (cytosol)
   Genes: ECP029970676_RS03140 or ECP029970676_RS26995 or ECP029970676_RS16635 or ECP029970676_RS07175 or ECP029970676_RS03645 or ECP029970676_RS06420 or ECP029970676_RS17340 or (ECP029970676_RS06420 or ECP029970676_RS27650)
   MetaNetX MNXR80876

9. Hydrolysis of Glycyl-L-methionine (GLYMET1c), EC 3.4.11.23
   Glycyl-L-methionine + H2O <=> Glycine + L-methionine  (cytosol)
   Genes: ECP029970676_RS03140 or ECP029970676_RS26995 or ECP029970676_RS16635 or ECP029970676_RS07175 or ECP029970676_RS03645 or ECP029970676_RS06420 or ECP029970676_RS17340 or (ECP029970676_RS27650 or ECP029970676_RS06420)
   MetaNetX MNXR63965

10. Hydrolysis of Glycyl-L-asparagine (GLYASN1c), EC 3.4.11.23
   Glycyl-L-asparagine + H2O <=> L-asparagine + Glycine  (cytosol)
   Genes: ECP029970676_RS03140 or ECP029970676_RS26995 or ECP029970676_RS16635 or ECP029970676_RS07175 or ECP029970676_RS03645 or ECP029970676_RS06420 or ECP029970676_RS17340 or (ECP029970676_RS06420 or ECP029970676_RS27650)
   MetaNetX MNXR63971

11. Hydrolysis of Glycyl-L-aspartate (GLYASP1c), EC 3.4.11.23
   Glycyl-L-aspartate + H2O <=> L-aspartate + Glycine  (cytosol)
   Genes: ECP029970676_RS03140 or ECP029970676_RS26995 or ECP029970676_RS16635 or ECP029970676_RS07175 or ECP029970676_RS03645 or ECP029970676_RS06420 or ECP029970676_RS17340 or (ECP029970676_RS27650 or ECP029970676_RS06420)
   MetaNetX MNXR63975

12. Hydrolysis of Glycyl-L-glutamine (GLYGLN1c), EC 3.4.11.23
   Glycyl-L-glutamine + H2O <=> L-glutamine + Glycine  (cytosol)
   Genes: ECP029970676_RS03140 or ECP029970676_RS26995 or ECP029970676_RS16635 or ECP029970676_RS07175 or ECP029970676_RS03645 or ECP029970676_RS06420 or ECP029970676_RS17340 or (ECP029970676_RS27650 or ECP029970676_RS06420)
   MetaNetX MNXR63972

13. Hydrolysis of Glycyl-L-glutamate (GLYGLU1c), EC 3.4.11.23
   Glycyl-L-glutamate + H2O <=> L-glutamate + Glycine  (cytosol)
   Genes: ECP029970676_RS03140 or ECP029970676_RS26995 or ECP029970676_RS16635 or ECP029970676_RS07175 or ECP029970676_RS03645 or ECP029970676_RS06420 or ECP029970676_RS17340 or (ECP029970676_RS06420 or ECP029970676_RS27650)
   MetaNetX MNXR63973

14. Hydrolysis of Glycylleucine (GLYLEUHYDROc), EC 3.4.11.2
   Glycylleucine + H2O <=> Glycine + L-leucine  (cytosol)
   Genes: ECP029970676_RS03140 or ECP029970676_RS26995 or ECP029970676_RS16635 or ECP029970676_RS07175 or ECP029970676_RS03645 or ECP029970676_RS06420 or ECP029970676_RS17340 or (ECP029970676_RS06420 or ECP029970676_RS27650)
   MetaNetX MNXR100349

15. Hydrolysis of Glycylphenylalanine (GLYPHEHYc), EC 3.4.11.2
   Glycylphenylalanine + H2O <=> Glycine + L-phenylalanine  (cytosol)
   Genes: ECP029970676_RS03140 or ECP029970676_RS26995 or ECP029970676_RS16635 or ECP029970676_RS07175 or ECP029970676_RS03645 or ECP029970676_RS06420 or ECP029970676_RS17340 or (ECP029970676_RS27650 or ECP029970676_RS06420)
   MetaNetX MNXR100357

16. Hydrolysis of Prolylglycine (GLYPROPRO1c), EC 3.4.13.18
   Glycylproline + H2O <=> Glycine + L-proline  (cytosol)
   Genes: ECP029970676_RS03140 or ECP029970676_RS26995 or ECP029970676_RS16635 or ECP029970676_RS07175 or ECP029970676_RS03645 or ECP029970676_RS06420 or ECP029970676_RS17340 or (ECP029970676_RS27650 or ECP029970676_RS06420)
   MetaNetX MNXR100360

17. Hydrolysis of Glycyl-L-tyrosine (GLYTYR1c), EC 3.4.11.23
   Glycyl-L-tyrosine + H2O <=> Glycine + L-tyrosine  (cytosol)
   Genes: ECP029970676_RS03140 or ECP029970676_RS26995 or ECP029970676_RS16635 or ECP029970676_RS07175 or ECP029970676_RS03645 or ECP029970676_RS06420 or ECP029970676_RS17340 or (ECP029970676_RS06420 or ECP029970676_RS27650)
   MetaNetX MNXR29607

18. Gly-Cys aminopeptidase (AMPTASEGC)
   Gly-Cys + H2O => L-cysteine + Glycine  (cytosol)
   Genes: ECP029970676_RS03140 or ECP029970676_RS26995 or ECP029970676_RS16635 or ECP029970676_RS07175 or ECP029970676_RS03645 or ECP029970676_RS06420 or ECP029970676_RS17340 or (ECP029970676_RS27650 or ECP029970676_RS06420)
   MetaNetX MNXR29604

Genes: ECP029970676_RS03140, ECP029970676_RS26995, ECP029970676_RS16635, ECP029970676_RS07175, ECP029970676_RS03645, ECP029970676_RS06420, ECP029970676_RS17340, ECP029970676_RS27650